One subsystem of Path2Models BMID000000141584, a genome-scale metabolic model of Bacillus thuringiensis subsp. finitimus (strain YBT-020): 16 reactions and 12 genes.
The model assigns no subsystems; reactions are grouped by the KEGG pathway of their KEGG reaction, so a group may be only a fragment of its pathway. Arrows are two-way because the pipeline did not curate directions.

reaction | equation | compartment | EC | gene rule | PMID
L-aspartate:oxygen oxidoreductase | H(+) + hydrogen peroxide + Iminoaspartate <=> dioxygen + L-aspartate(1-) | intracellular | 1.4.3.16 | YBT020_21830 | -
L-aspartate:NADP+ oxidoreductase (deaminating) | H(+) + H(+) + Iminoaspartate + NADPH <=> L-aspartate(1-) + NADP(+) | intracellular | 1.4.1.21 | YBT020_21830 | -
L-aspartate:NAD+ oxidoreductase (deaminating) | H(+) + H(+) + NADH(2-) + Iminoaspartate <=> L-aspartate(1-) + NAD(+) | intracellular | 1.4.1.21 | YBT020_21830 | -
deamido-NAD+:ammonia ligase (AMP-forming) | H(+) + diphosphate(3-) + AMP + NAD(+) <=> NH4(+) + ATP + deamido-NAD(2-) | intracellular | 6.3.1.5, 6.3.5.1 | YBT020_10345 | -
ATP:nicotinamide-nucleotide adenylyltransferase | H(+) + nicotinate beta-D-ribonucleotide + ATP <=> diphosphate(3-) + deamido-NAD(2-) | intracellular | 2.7.7.1, 2.7.7.18 | YBT020_21340 | -
Deamido-NAD+:L-glutamine amido-ligase (AMP-forming) | H2O + ATP + deamido-NAD(2-) + L-glutamine zwitterion <=> H(+) + diphosphate(3-) + AMP + NAD(+) + L-glutamate | intracellular | 6.3.1.5, 6.3.5.1 | YBT020_10345 | -
ATP:nicotinamide-nucleotide adenylyltransferase | H(+) + ATP + beta-nicotinamide D-ribonucleotide <=> diphosphate(3-) + NAD(+) | intracellular | 2.7.7.1, 2.7.7.18 | YBT020_21340 | -
ATP:NAD+ 2'-phosphotransferase | H(+) + NADP(+) + ADP <=> ATP + NAD(+) | intracellular | 2.7.1.23 | YBT020_06670 or YBT020_22840 | -
NADPH:NAD+ oxidoreductase | NADPH + NAD(+) <=> NADH(2-) + NADP(+) | intracellular | 1.6.1.1, 1.6.1.2 | YBT020_06670 or YBT020_22840 | -
Nicotinate-nucleotide:pyrophosphate phosphoribosyltransferase (carboxylating) | 2 H(+) + 5-phosphoribosyl diphosphate + quinolinate(2-) <=> diphosphate(3-) + CO(2) + nicotinate beta-D-ribonucleotide | intracellular | 2.4.2.19 | YBT020_21825 | -
Nicotinate D-ribonucleotide phosphohydrolase | nicotinate beta-D-ribonucleotide + H2O <=> beta-D-ribosylnicotinate + phosphate | intracellular | 3.1.3.5 | YBT020_20200 | -
Nicotinate D-ribonucleoside:orthophosphate ribosyltransferase | H(+) + nicotinate + alpha-D-ribose 1-phosphate(2-) <=> beta-D-ribosylnicotinate + phosphate | intracellular | 2.4.2.1 | YBT020_07965 or YBT020_20130 | -
Nicotinate D-ribonucleotide:diphosphate phosphoribosyltransferase | H(+) + nicotinate + 5-phosphoribosyl diphosphate <=> diphosphate(3-) + nicotinate beta-D-ribonucleotide | intracellular | 2.4.2.11 | YBT020_03255 or YBT020_23070 | -
glycerone phosphate:iminosuccinate alkyltransferase (cyclizing) | Iminoaspartate + glycerone phosphate <=> 2 H2O + quinolinate(2-) + phosphate | intracellular | 2.5.1.72 | YBT020_21820 | -
Nicotinamide ribonucleotide phosphohydrolase | H2O + beta-nicotinamide D-ribonucleotide <=> beta-nicotinamide D-riboside + phosphate | intracellular | 3.1.3.5 | YBT020_20200 | -
N-Ribosylnicotinamide:orthophosphate ribosyltransferase | H(+) + nicotinamide + alpha-D-ribose 1-phosphate(2-) <=> beta-nicotinamide D-riboside + phosphate | intracellular | 2.4.2.1 | YBT020_07965 or YBT020_20130 | -

Genes: YBT020_21830, YBT020_21820, YBT020_21825, YBT020_20200, YBT020_07965, YBT020_20130, YBT020_21340, YBT020_10345, YBT020_03255, YBT020_23070, YBT020_06670, YBT020_22840

Subsystem: Nicotinate and nicotinamide metabolism